bin.4.permissive (franciscozorrilla/metaGEM): Sulfur metabolism
Organism: an organism or community that the file does not name
3 reactions.
The model file names no subsystems; reactions are grouped by the subsystem or pathway that their identifiers have in BiGG, VMH, KEGG or MetaCyc, so a group may be only a fragment of its pathway.

- Adenosine 5'-phosphosulfate + Reduced thioredoxin → AMP + 2 H+ + Sulfite + Oxidized thioredoxin in the cytosol. Adenosine 5'-phosphosulfate reductase; (EC 1.8.4.10), no gene assigned.
- 8 H+ + Sulfite + 3 Ferredoxin (reduced form 4:2) → 3 H2O + Hydrogen sulfide + 3 Ferredoxin (oxidized form 4:2) in the cytosol. Sulfite reductase (ferredoxin dependent), no gene assigned.
- 2 Reduced glutathione + Thiosulfate ⇌ Oxidized glutathione + Hydrogen sulfide + Sulfite in the cytosol. Thiosulfate Reductase (EC 2.8.1.3), no gene assigned.